Pentose phosphate pathway in Sphingomonas taxi
Subsystem of 1549858.0 (lanl/friendlyNets), a genome-scale metabolic model of Sphingomonas taxi. It holds 15 reactions and 20 genes.
The model file names no subsystems; reactions are grouped by the subsystem or pathway that their identifiers have in BiGG, VMH, KEGG or MetaCyc, so a group may be only a fragment of its pathway.

1. beta-D-Glucose:NAD+ 1-oxoreductase (rxn01108_c0), EC 1.1.1.118, 1.1.1.47
   beta-D-Glucose + NAD <-> Gluconolactone + NADH + H+  (cytosol)
   Genes: AIT07035.1

2. beta-D-Glucose:NADP+ 1-oxoreductase (rxn01109_c0), EC 1.1.1.119, 1.1.1.47
   NADP + beta-D-Glucose <-> NADPH + H+ + Gluconolactone  (cytosol)
   Genes: AIT07035.1

3. D-Glucono-1,5-lactone lactonohydrolase (rxn01107_c0), EC 3.1.1.17
   H2O + Gluconolactone -> H+ + GLCN  (cytosol)
   Genes: AIT07933.1 or AIT06710.1 or AIT08015.1 or AIT08318.1 or AIT08014.1 or AIT08438.1

4. ATP:2-dehydro-3-deoxy-D-gluconate 6-phosphotransferase (rxn01123_c0), EC 2.7.1.178, 2.7.1.45
   2-keto-3-deoxygluconate + ATP -> ADP + H+ + 2-Keto-3-deoxy-6-phosphogluconate  (cytosol)
   Genes: AIT07497.1

5. 2-dehydro-3-deoxy-D-gluconate-6-phosphate D-glyceraldehyde-3-phosphate-lyase (rxn03884_c0), EC 4.1.2.-, 4.1.2.14
   2-Keto-3-deoxy-6-phosphogluconate <-> Pyruvate + Glyceraldehyde3-phosphate  (cytosol)
   Genes: AIT05758.1

6. sedoheptulose-7-phosphate:D-glyceraldehyde-3-phosphate glyceronetransferase (rxn01333_c0), EC 2.2.1.2
   Sedoheptulose7-phosphate + Glyceraldehyde3-phosphate <-> D-fructose-6-phosphate + D-Erythrose4-phosphate  (cytosol)
   Genes: AIT05990.1

7. Sedoheptulose-7-phosphate:D-glyceraldehyde-3-phosphate glycolaldehyde transferase (rxn01200_c0), EC 2.2.1.1
   Glyceraldehyde3-phosphate + Sedoheptulose7-phosphate <-> ribose-5-phosphate + D-Xylulose5-phosphate  (cytosol)
   Genes: AIT05991.1

8. D-ribose-5-phosphate aldose-ketose-isomerase (rxn00777_c0), EC 5.3.1.6
   ribose-5-phosphate <-> D-Ribulose5-phosphate  (cytosol)
   Genes: AIT05992.1 or AIT07107.1

9. D-Ribulose-5-phosphate 3-epimerase (rxn01116_c0), EC 5.1.3.1
   D-Ribulose5-phosphate <-> D-Xylulose5-phosphate  (cytosol)
   Genes: AIT07248.1

10. D-Xylulose 5-phosphate D-glyceraldehyde-3-phosphate-lyase (adding phosphate; acetyl-phosphate-forming) (rxn01187_c0), EC 4.1.2.22, 4.1.2.9
   Phosphate + D-Xylulose5-phosphate -> H2O + Glyceraldehyde3-phosphate + Acetylphosphate  (cytosol)
   Genes: AIT07866.1

11. ATP:D-ribose-5-phosphate diphosphotransferase (rxn00770_c0), EC 2.7.6.1
   ATP + ribose-5-phosphate <-> AMP + H+ + PRPP  (cytosol)
   Genes: AIT07226.1

12. 6-Phospho-D-glucono-1,5-lactone lactonohydrolase (rxn01476_c0), EC 3.1.1.31
   6-phospho-D-glucono-1-5-lactone + H2O -> H+ + 6-Phospho-D-gluconate  (cytosol)
   Genes: AIT06314.1 or AIT05755.1

13. 6-Phospho-D-gluconate hydro-lyase(2-dehydro-3-deoxy-6-phospho-D-gluconate-forming) (rxn01477_c0), EC 4.2.1.12
   6-Phospho-D-gluconate -> H2O + 2-Keto-3-deoxy-6-phosphogluconate  (cytosol)
   Genes: AIT05756.1

14. 6-Phospho-D-gluconate:NADP+ 2-oxidoreductase (decarboxylating) (rxn01115_c0), EC 1.1.1.351, 1.1.1.44
   NADP + 6-Phospho-D-gluconate -> NADPH + CO2 + D-Ribulose5-phosphate  (cytosol)
   Genes: AIT05989.1

15. 6-Phospho-D-gluconate hydro-lyase(2-dehydro-3-deoxy-6-phospho-D-gluconate-forming) (rxn15296_c0), EC 4.2.1.12
   6-Phospho-D-gluconate -> H2O + 2-Dehydro-3-deoxy-D-galactonate 6-phosphate  (cytosol)
   Genes: AIT05756.1